Pantothenate and CoA biosynthesis - Chlamydia trachomatis RC-F(s)/342
KEGG pathway ctfs00770
Organism: Chlamydia trachomatis RC-F(s)/342 (Prokaryotes > Bacteria > Chlamydiota > Chlamydia)
The steps and any description are KEGG's general ones. This genome's genes are matched to them by orthology.
Class: Metabolism > Metabolism of cofactors and vitamins

Reactions
* Dephospho-CoA => CoA. ATP + Dephospho-CoA <=> ADP + CoA (R00130, EC 2.7.1.24). Catalysed by dephospho-CoA kinase: coaE (CTRC342_02635).
* CoA + Apo-[acyl-carrier protein] => Acyl-carrier protein + Adenosine 3',5'-bisphosphate. CoA + Apo-[acyl-carrier protein] <=> Adenosine 3',5'-bisphosphate + Acyl-carrier protein (R01625, EC 2.7.8.7). Catalysed by holo-[acyl-carrier protein] synthase: acpS (CTRC342_00520).
